One subsystem of SRR9274945.asm1 (Gibbons-Lab/2021_microbiome_course_data), a genome-scale metabolic model of an organism or community that the file does not name: 13 reactions and 11 genes.
The model file names no subsystems; reactions are grouped by the subsystem or pathway that their identifiers have in BiGG, VMH, KEGG or MetaCyc, so a group may be only a fragment of its pathway.

- Folate + NADPH + H+ => 7,8-Dihydrofolate + NADP+ in the cytosol. Folate reductase (EC 1.5.1.3), encoded by k141_16_281. Rhea 31103, 31104; KEGG R02236; MetaNetX MNXR97400.
- ATP + Formate + 5,6,7,8-Tetrahydrofolate => 10-Formyltetrahydrofolate + ADP + Phosphate in the cytosol. Formate-tetrahydrofolate ligase (EC 6.3.4.3), encoded by k141_22_19 or k141_4_60. Rhea 20221, 20222; KEGG R00943; MetaNetX MNXR99672.
- H2O + 5,10-Methenyltetrahydrofolate <=> 10-Formyltetrahydrofolate + H+ in the cytosol. Methenyltetrahydrofolate cyclohydrolase (EC 1.5.1.15, 3.5.4.9), encoded by k141_22_19 or k141_4_60. Rhea 23700, 23701; KEGG R01655; MetaNetX MNXR101748.
- Glycine + NAD+ + 5,6,7,8-Tetrahydrofolate => CO2 + 5,10-Methylenetetrahydrofolate + NADH + Ammonium in the cytosol. Glycine Cleavage System (EC 1.4.4.2, 1.8.1.4, 2.1.2.10), encoded by k141_7_29 or (k141_20_350 and k141_7_29). Rhea 27758, 27759; KEGG R01221; MetaNetX MNXR100330.
- 5,10-Methylenetetrahydrofolate + NADP+ <=> 5,10-Methenyltetrahydrofolate + NADPH in the cytosol. Methylenetetrahydrofolate dehydrogenase (NADP) (EC 1.5.1.5), encoded by k141_22_19 or k141_4_60. Rhea 22812, 22813; KEGG R01220; MetaNetX MNXR101749.
- H2O + 5,10-Methenyltetrahydrofolate => 10-Formyltetrahydrofolate + H+ in the cytosol. Methenyltetrahydrofolate cyclohydrolase (EC 1.5.1.15, 3.5.4.9), encoded by k141_4_60. Rhea 23700, 23701; KEGG R01655; MetaNetX MNXR101748.
- H2O + 5,10-Methenyltetrahydrofolate => 5-Formyltetrahydrofolate + H+ in the cytosol. Tetrahydrofolate aminomethyltransferase (EC 2.1.2.10), encoded by k141_20_402. Rhea 34767, 34768; KEGG R02300; MetaNetX MNXR99614.
- 5-Formyltetrahydrofolate + ATP => ADP + 5,10-Methenyltetrahydrofolate + Phosphate in the cytosol. 5 formethyltetrahydrofolate cyclo ligase (EC 6.3.3.2), encoded by k141_16_379. Rhea 10488, 10489; KEGG R02301; MetaNetX MNXR99668.
- 5,10-Methylenetetrahydrofolate + NAD+ => 5,10-Methenyltetrahydrofolate + NADH in the cytosol. Methylenetetrahydrofolate dehydrogenase  NAD (EC 1.5.1.15), encoded by k141_4_60. Rhea 22892, 22893; KEGG R01218; MetaNetX MNXR101750.
- 2 H+ + 5,10-Methylenetetrahydrofolate + NADH => 5-Methyltetrahydrofolate + NAD+ in the cytosol. 5,10-methylenetetrahydrofolate reductase (NADH) (EC 1.5.1.20), encoded by k141_13_122. Rhea 19821, 19822; KEGG R07168; MetaNetX MNXR101751.
- 2 H+ + 5,10-Methylenetetrahydrofolate + NADPH => 5-Methyltetrahydrofolate + NADP+ in the cytosol. 5 10 methylenetetrahydrofolatereductase  NADPH (EC 1.5.1.20), encoded by k141_13_122. Rhea 19817, 19818; KEGG R01224; MetaNetX MNXR101752.
- 2 Amino 4 hydroxy 6 hydroxymethyl 7 8 dihydropteridine + ATP => 2 Amino 4 hydroxy 6 hydroxymethyl 7 8 dihydropteridine diphosphate + AMP + H+ in the cytosol. 2-amino-4-hydroxy-6-hydroxymethyldihydropteridine diphosphokinase, encoded by k141_16_268 or k141_16_270. MetaNetX MNXR138523.
- 2 Amino 4 hydroxy 6 hydroxymethyl 7 8 dihydropteridine diphosphate + 4-Aminobenzoate => Dihydropteroate + Diphosphate in the cytosol. Dihydropteroate synthase (EC 2.5.1.15), encoded by k141_16_269. MetaNetX MNXR143108.

Genes: k141_16_269, k141_16_281, k141_16_379, k141_22_19, k141_4_60, k141_7_29, k141_20_350, k141_16_268, k141_16_270, k141_13_122, k141_20_402

Subsystem: Folate Metabolism